One subsystem of Lactobacillus salivarius strain KLA002 (Tjmoutinho/Lactobacillus), a genome-scale metabolic model of Ligilactobacillus salivarius: 4 reactions and 4 genes.
The model file names no subsystems; reactions are grouped by the subsystem or pathway that their identifiers have in BiGG, VMH, KEGG or MetaCyc, so a group may be only a fragment of its pathway.

1. N-Formyl-L-aspartate amidohydrolase, EC 3.5.1.15, 3.5.1.8
   H2O + N-Formyl-L-aspartate <=> L-Aspartate + Formate  (cytosol)
   Genes: 1624__SBML_DOTTSBML_DOT__peg_._1167

2. N-Formimino-L-glutamate formiminohydrolase, EC 3.5.3.8
   L-Glutamate + Formamide => H2O + N-Formimino-L-glutamate  (cytosol)
   Genes: 1624__SBML_DOTTSBML_DOT__peg_._2105

3. 5-Formiminotetrahydrofolate:L-glutamate N-formiminotransferase, EC 2.1.2.5
   L-Glutamate + 5-Formiminotetrahydrofolate <=> Tetrahydrofolate + N-Formimino-L-glutamate  (cytosol)
   Genes: 1624__SBML_DOTTSBML_DOT__peg_._2162

4. D-erythro-1-(Imidazol-4-yl)glycerol 3-phosphate hydro-lyase, EC 4.2.1.19
   D-erythro-imidazol-glycerol-phosphate => H2O + imidazole acetol-phosphate  (cytosol)
   Genes: 1624__SBML_DOTTSBML_DOT__peg_._2294

Genes: 1624__SBML_DOTTSBML_DOT__peg_._1167, 1624__SBML_DOTTSBML_DOT__peg_._2105, 1624__SBML_DOTTSBML_DOT__peg_._2294, 1624__SBML_DOTTSBML_DOT__peg_._2162

Subsystem: Histidine metabolism